filtered-Reactions.tbl (DriesClose/Validation-PaRMMoSaHN): 4-deoxy-L-threo-hex-4-enopyranuronate degradation
Organism: an organism or community that the file does not name
3 reactions and 3 genes.

reaction | equation | compartment | EC | gene rule | PMID
ATP:2-dehydro-3-deoxy-D-gluconate 6-phosphotransferase | ATP + 2-keto-3-deoxygluconate => H+ + ADP + 2-Keto-3-deoxy-6-phosphogluconate | cytosol | 2.7.1.178, 2.7.1.45 | BCPNCO_13770 | -
2-Dehydro-3-deoxy-D-gluconate:NAD+ 5-oxidoreductase | NAD + 2-keto-3-deoxygluconate <=> H+ + NADH + 2,5-Diketo-3-deoxy-D-gluconate | cytosol | 1.1.1.127 | BCPNCO_02035 or BCPNCO_13265 | -
ATP:2-dehydro-3-deoxy-D-gluconate 6-phosphotransferase | ATP + 2-keto-3-deoxygluconate => H+ + ADP + 2-Dehydro-3-deoxy-D-galactonate 6-phosphate | cytosol | 2.7.1.178, 2.7.1.45 | BCPNCO_13770 | -

Genes: BCPNCO_13770, BCPNCO_02035, BCPNCO_13265